4-ethylphenol degradation (anaerobic) in an organism or community that the file does not name
Subsystem of bin1 (pavan-kumar-s/community_modelling), a genome-scale metabolic model of an organism or community that the file does not name. It holds 19 reactions and 7 genes.

1. Succinyl-CoA:acetyl-CoA C-acyltransferase, EC 2.3.1.16
   CoA + 3-Oxoadipyl-CoA -> Acetyl-CoA + Succinyl-CoA  (cytosol)
   Genes: NODE_1_27610_28917 or NODE_1_1419717_1420889 or NODE_1_826870_828063 or NODE_1_1290688_1289486 or NODE_2_265083_263920 or NODE_32_81597_80437 or NODE_43_6507_7667

2. acetyl-CoA:propanoyl-CoA 2-C-acetyltransferase, EC 2.3.1.16
   Acetyl-CoA + Propionyl-CoA <-> CoA + 2-Methylacetoacetyl-CoA  (cytosol)
   Genes: NODE_1_27610_28917 or NODE_1_1419717_1420889 or NODE_1_826870_828063 or NODE_1_1290688_1289486 or NODE_2_265083_263920 or NODE_32_81597_80437 or NODE_43_6507_7667

3. butanoyl-CoA:acetyl-CoA C-butanoyltransferase, EC 2.3.1.16, 2.3.1.9
   Acetyl-CoA + Butyryl-CoA <-> CoA + 3-Oxohexanoyl-CoA  (cytosol)
   Genes: NODE_1_27610_28917 or NODE_1_1419717_1420889 or NODE_1_826870_828063 or NODE_1_1290688_1289486 or NODE_2_265083_263920 or NODE_32_81597_80437 or NODE_43_6507_7667

4. Octanoyl-CoA:acetyl-CoA C-acyltransferase, EC 2.3.1.16
   Acetyl-CoA + Octanoyl-CoA <-> CoA + 3-Oxodecanoyl-CoA  (cytosol)
   Genes: NODE_1_27610_28917 or NODE_1_1419717_1420889 or NODE_1_826870_828063 or NODE_1_1290688_1289486 or NODE_2_265083_263920 or NODE_32_81597_80437 or NODE_43_6507_7667

5. myristoyl-CoA:acetylCoA C-myristoyltransferase, EC 2.3.1.16
   Acetyl-CoA + Myristoyl-CoA <-> CoA + 3-Oxopalmitoyl-CoA  (cytosol)
   Genes: NODE_1_27610_28917 or NODE_1_1419717_1420889 or NODE_1_826870_828063 or NODE_1_1290688_1289486 or NODE_2_265083_263920 or NODE_32_81597_80437 or NODE_43_6507_7667

6. Decanoyl-CoA:acetyl-CoA C-acyltransferase, EC 2.3.1.16
   Acetyl-CoA + Decanoyl-CoA <-> CoA + 3-Oxododecanoyl-CoA  (cytosol)
   Genes: NODE_1_27610_28917 or NODE_1_1419717_1420889 or NODE_1_826870_828063 or NODE_1_1290688_1289486 or NODE_2_265083_263920 or NODE_32_81597_80437 or NODE_43_6507_7667

7. Hexanoyl-CoA:acetyl-CoA C-acyltransferase, EC 2.3.1.16
   Acetyl-CoA + Hexanoyl-CoA <-> CoA + 3-Oxooctanoyl-CoA  (cytosol)
   Genes: NODE_1_27610_28917 or NODE_1_1419717_1420889 or NODE_1_826870_828063 or NODE_1_1290688_1289486 or NODE_2_265083_263920 or NODE_32_81597_80437 or NODE_43_6507_7667

8. rxn03796, EC 2.3.1.16
   CoA + Benzoyl acetyl-CoA <-> H+ + Acetyl-CoA + Benzoyl-CoA  (cytosol)
   Genes: NODE_1_27610_28917 or NODE_1_1419717_1420889 or NODE_1_826870_828063 or NODE_1_1290688_1289486 or NODE_2_265083_263920 or NODE_32_81597_80437 or NODE_43_6507_7667

9. Acyl-CoA:acetyl-CoA C-acyltransferase, EC 2.3.1.16
   Acetyl-CoA + Acyl-CoA <-> CoA + 3-Oxoacyl-CoA  (cytosol)
   Genes: NODE_1_27610_28917 or NODE_1_1419717_1420889 or NODE_1_826870_828063 or NODE_1_1290688_1289486 or NODE_2_265083_263920 or NODE_32_81597_80437 or NODE_43_6507_7667

10. Lauroyl-CoA:acetyl-CoA C-acyltransferase, EC 2.3.1.16
   Acetyl-CoA + Lauroyl-CoA <-> CoA + 3-Oxotetradecanoyl-CoA  (cytosol)
   Genes: NODE_1_27610_28917 or NODE_1_1419717_1420889 or NODE_1_826870_828063 or NODE_1_1290688_1289486 or NODE_2_265083_263920 or NODE_32_81597_80437 or NODE_43_6507_7667

11. rxn07681, EC 2.3.1.16
   Acetyl-CoA + OPC6-CoA <-> CoA + 3-Oxo-OPC8-CoA  (cytosol)
   Genes: NODE_1_27610_28917 or NODE_1_1419717_1420889 or NODE_1_826870_828063 or NODE_1_1290688_1289486 or NODE_2_265083_263920 or NODE_32_81597_80437 or NODE_43_6507_7667

12. rxn07685, EC 2.3.1.16
   Acetyl-CoA + OPC4-CoA <-> CoA + 3-Oxo-OPC6-CoA  (cytosol)
   Genes: NODE_1_27610_28917 or NODE_1_1419717_1420889 or NODE_1_826870_828063 or NODE_1_1290688_1289486 or NODE_2_265083_263920 or NODE_32_81597_80437 or NODE_43_6507_7667

13. rxn07689, EC 2.3.1.16
   Acetyl-CoA + (+)-7-Isojasmonic acid CoA <-> CoA + 3-Oxo-OPC4-CoA  (cytosol)
   Genes: NODE_1_27610_28917 or NODE_1_1419717_1420889 or NODE_1_826870_828063 or NODE_1_1290688_1289486 or NODE_2_265083_263920 or NODE_32_81597_80437 or NODE_43_6507_7667

14. rxn07727, EC 2.3.1.16
   Acetyl-CoA + (4Z,7Z,10Z,13Z,16Z,19Z)-Docosahexaenoyl-CoA <-> CoA + (6Z,9Z,12Z,15Z,18Z,21Z)-3-Oxotetracosahexa-6,9,12,15,18,21-enoyl-CoA  (cytosol)
   Genes: NODE_1_27610_28917 or NODE_1_1419717_1420889 or NODE_1_826870_828063 or NODE_1_1290688_1289486 or NODE_2_265083_263920 or NODE_32_81597_80437 or NODE_43_6507_7667

15. rxn07743, EC 2.3.1.16
   Acetyl-CoA + (4Z,7Z,10Z,13Z,16Z)-Docosapentaenoyl-CoA <-> CoA + (6Z,9Z,12Z,15Z,18Z)-3-Oxotetracosapenta-6,9,12,15,18-enoyl-CoA  (cytosol)
   Genes: NODE_1_27610_28917 or NODE_1_1419717_1420889 or NODE_1_826870_828063 or NODE_1_1290688_1289486 or NODE_2_265083_263920 or NODE_32_81597_80437 or NODE_43_6507_7667

16. 7-methyl-3-oxo-6-octenoyl-CoA:acetyl-CoA C-acyltransferase, EC 2.3.1.16
   CoA + 7-Methyl-3-oxo-6-octenoyl-CoA <-> Acetyl-CoA + 5-Methylhex-4-enoyl-CoA  (cytosol)
   Genes: NODE_1_27610_28917 or NODE_1_1419717_1420889 or NODE_1_826870_828063 or NODE_1_1290688_1289486 or NODE_2_265083_263920 or NODE_32_81597_80437 or NODE_43_6507_7667

17. 3-methylcrotonyl-CoA:acetyl-CoA C-acyltransferase, EC 2.3.1.16
   CoA + 5-Methyl-3-oxo-4-hexenoyl-CoA <-> H+ + Acetyl-CoA + Dimethylacryloyl-CoA  (cytosol)
   Genes: NODE_1_27610_28917 or NODE_1_1419717_1420889 or NODE_1_826870_828063 or NODE_1_1290688_1289486 or NODE_2_265083_263920 or NODE_32_81597_80437 or NODE_43_6507_7667

18. acetyl-CoA C-acyltransferase, putative / 3-ketoacyl-CoA thiolase, putative, EC 2.3.1.16
   CoA + 3alpha,7alpha-Dihydroxy-5beta-24-oxocholestanoyl-CoA -> Propionyl-CoA + Chenodeoxyglycocholoyl-CoA  (cytosol)
   Genes: NODE_1_27610_28917 or NODE_1_1419717_1420889 or NODE_1_826870_828063 or NODE_1_1290688_1289486 or NODE_2_265083_263920 or NODE_32_81597_80437 or NODE_43_6507_7667

19. 3-ketoacyl-CoA thiolase, EC 2.3.1.16
   CoA + 3-Oxostearoyl-CoA -> H+ + Acetyl-CoA + Palmitoyl-CoA  (cytosol)
   Genes: NODE_1_27610_28917 or NODE_1_1419717_1420889 or NODE_1_826870_828063 or NODE_1_1290688_1289486 or NODE_2_265083_263920 or NODE_32_81597_80437 or NODE_43_6507_7667